# De Novo Triacylglycerol Biosynthesis TG(14:0/18:3(9Z,12Z,15Z)/14:1(9Z)) (SMP0016768, PW017643)

Organism: Homo sapiens
Category: Metabolite Pathway / Metabolic

## Summary
A triglyceride (TG, triacylglycerol, TAG, or triacylglyceride) is an ester derived from glycerol and three fatty acids. Triglycerides are the main constituents of body fat in humans and other animals, as well as vegetable fat. They are also present in the blood to enable the bidirectional transference of adipose fat and blood glucose from the liver, and are a major component of human skin oils. (Wikipedia) De novo biosynthesis of triglycerides is also known as the phosphatidic acid pathway, and it is mainly associated with the liver and adipose tissue. All membrane-localized enzymes are coloured dark green in the image. First, dihydroxyacetone phosphate (or glycerone phosphate) from glycolysis is used by the cytosolic enzyme glycerol-3-phosphate dehydrogenase [NAD(+)] to synthesize sn-glycerol 3-phosphate. Second, the mitochondrial outer membrane enzyme glycerol-3-phosphate acyltransferase esterifies an acyl-group to the sn-1 position of sn-glycerol 3-phosphate to form 1-acyl-sn-glycerol 3-phosphate (lysophosphatidic acid or LPA). The next three steps are localized to the endoplasmic reticulum membrane. The enzyme 1-acyl-sn-glycerol-3-phosphate acyltransferase converts LPA into phosphatidic acid (1,2-diacyl-sn-glycerol 3-phosphate) by esterifying an acyl-group to the sn-2 position of the glycerol backbone. Next, magnesium-dependent phosphatidate phosphatase catalyzes the conversion of phosphatidic acid into diacylglycerol. Last, the enzyme diacylglycerol O-acyltransferase synthesizes triacylglycerol from diacylglycerol and a fatty acyl-CoA.

## Proteins
Glycerol-3-phosphate acyltransferase 1, mitochondrial (GPAM, Q9HCL2); Glycerol-3-phosphate dehydrogenase [NAD(+)], cytoplasmic (GPD1, P21695); 1-acyl-sn-glycerol-3-phosphate acyltransferase alpha (AGPAT1, Q99943); Diacylglycerol O-acyltransferase 1 (DGAT1, O75907); Phosphatidate phosphatase LPIN1 (LPIN1, Q14693)

## Metabolites
Coenzyme A; DG(14:0/18:3(9Z,12Z,15Z)/0:0); Dihydroxyacetone phosphate; Glycerol 3-phosphate; Hydrogen Ion; LPA(14:0/0:0); Myristoleoyl-CoA; NAD; NADH; PA(14:0/18:3(9Z,12Z,15Z)); Phosphate; TG(14:0/18:3(9Z,12Z,15Z)/14:1(9Z)); Tetradecanoyl-CoA; Water; alpha-Linolenoyl-CoA

## Steps
1. NADH + Dihydroxyacetone phosphate + Hydrogen Ion => NAD + Glycerol 3-phosphate; catalyst: Glycerol-3-phosphate dehydrogenase [NAD(+)], cytoplasmic (GPD1)
2. Tetradecanoyl-CoA + Glycerol 3-phosphate => Coenzyme A + LPA(14:0/0:0); catalyst: Glycerol-3-phosphate acyltransferase 1, mitochondrial (GPAM)
3. alpha-Linolenoyl-CoA + LPA(14:0/0:0) => Coenzyme A + PA(14:0/18:3(9Z,12Z,15Z)); catalyst: 1-acyl-sn-glycerol-3-phosphate acyltransferase alpha (AGPAT1)
4. Water + PA(14:0/18:3(9Z,12Z,15Z)) => DG(14:0/18:3(9Z,12Z,15Z)/0:0) + Phosphate; catalyst: Phosphatidate phosphatase LPIN1 (LPIN1)
5. DG(14:0/18:3(9Z,12Z,15Z)/0:0) + Myristoleoyl-CoA => Coenzyme A + TG(14:0/18:3(9Z,12Z,15Z)/14:1(9Z)); catalyst: Diacylglycerol O-acyltransferase 1 (DGAT1)

## Linked pathways
Glycolysis via Dihydroxyacetone phosphate

## References
PMID 18238778, PMID 21873652, PMID 16214399, PMID 8944226, PMID 24549054, PMID 7772607, PMID 14702039, PMID 17974005